One subsystem of Model Exported from COBRA Toolbox (emilpaulitz/PCM), a genome-scale metabolic model of an organism or community that the file does not name: 11 reactions and 6 genes.

reaction | equation | compartment | EC | gene rule | PMID
O-phospho-L-serine phosphohydrolase | H2O, water + O-Phosphoserine + 4.28153 prot_G00107 -> Orthophosphate + Serine | chloroplast | 3.1.3.3 | ATSah_0_1G27210 | -
3-Phospho-D-glycerate:NAD+ 2-oxidoreductase | 3-Phosphoglycerate + NAD+ + 0.103892 prot_G00135 -> NADH + H+, proton + 3-Phosphohydroxypyruvate | chloroplast | 1.1.1.95 | ATSah_0_1G26390 | -
3-Phospho-D-glycerate:NAD+ 2-oxidoreductase (reversible) | NADH + H+, proton + 3-Phosphohydroxypyruvate + 0.00622252 prot_G00135 -> 3-Phosphoglycerate + NAD+ | chloroplast | 1.1.1.95 | ATSah_0_1G26390 | -
3-Phospho-D-glycerate:NAD+ 2-oxidoreductase | 3-Phosphoglycerate + NAD+ + 0.0970338 prot_G00946 -> NADH + H+, proton + 3-Phosphohydroxypyruvate | chloroplast | 1.1.1.95 | ATSah_0_3G28640 | -
3-Phospho-D-glycerate:NAD+ 2-oxidoreductase (reversible) | NADH + H+, proton + 3-Phosphohydroxypyruvate + 0.00581177 prot_G00946 -> 3-Phosphoglycerate + NAD+ | chloroplast | 1.1.1.95 | ATSah_0_3G28640 | -
3-Phospho-D-glycerate:NAD+ 2-oxidoreductase | 3-Phosphoglycerate + NAD+ + 0.0987901 prot_G01026 -> NADH + H+, proton + 3-Phosphohydroxypyruvate | chloroplast | 1.1.1.95 | ATSah_0_4G42510 | -
3-Phospho-D-glycerate:NAD+ 2-oxidoreductase (reversible) | NADH + H+, proton + 3-Phosphohydroxypyruvate + 0.00591697 prot_G01026 -> 3-Phosphoglycerate + NAD+ | chloroplast | 1.1.1.95 | ATSah_0_4G42510 | -
3-Phosphoserine:2-oxoglutarate aminotransferase (reversible) | Glutamate + 3-Phosphohydroxypyruvate + 0.74799 prot_G00503 -> alpha-Ketoglutarate, 2-Oxoglutarate + O-Phosphoserine | chloroplast | 2.6.1.52 | ATSah_0_2G19770 | -
3-Phosphoserine:2-oxoglutarate aminotransferase | alpha-Ketoglutarate, 2-Oxoglutarate + O-Phosphoserine + 0.74799 prot_G00503 -> Glutamate + 3-Phosphohydroxypyruvate | chloroplast | 2.6.1.52 | ATSah_0_2G19770 | -
3-Phosphoserine:2-oxoglutarate aminotransferase (reversible) | Glutamate + 3-Phosphohydroxypyruvate + 0.757722 prot_G01066 -> alpha-Ketoglutarate, 2-Oxoglutarate + O-Phosphoserine | chloroplast | 2.6.1.52 | ATSah_0_4G43890 | -
3-Phosphoserine:2-oxoglutarate aminotransferase | alpha-Ketoglutarate, 2-Oxoglutarate + O-Phosphoserine + 0.757722 prot_G01066 -> Glutamate + 3-Phosphohydroxypyruvate | chloroplast | 2.6.1.52 | ATSah_0_4G43890 | -

Subsystem: MetaCyc:L-serine biosynthesis I